One subsystem of unknown_taxon_SEED_model (freiburgermsu/CommScores), a genome-scale metabolic model of an organism or community that the file does not name: 209 reactions and 609 genes (part 2 of 2).
The model file names no subsystems; reactions are grouped by the subsystem or pathway that their identifiers have in BiGG, VMH, KEGG or MetaCyc, so a group may be only a fragment of its pathway.

reaction | equation | compartment | EC | gene rule | PMID
Tetradecanoate transport via proton symport | H+ [extracellular] + Myristic acid [extracellular] <=> H+ [cytosol] + Myristic acid [cytosol] | several | - | KA_S6_assembly.RAST.CDS.289 or KA_S6_assembly.RAST.CDS.289_mRNA or KA_S6_assembly.RAST.CDS.4078 or KA_S6_assembly.RAST.CDS.4078_mRNA | -
D glucarate transport via proton symport reversible | H+ [extracellular] + D-Glucarate [extracellular] <=> H+ [cytosol] + D-Glucarate [cytosol] | several | 2.A.3.1.- | KA_S6_assembly.RAST.CDS.1973 or KA_S6_assembly.RAST.CDS.1973_mRNA or KA_S6_assembly.RAST.CDS.3492 | -
phosphonate transporting ATPase | H2O [cytosol] + ATP [cytosol] + Phosphonate [extracellular] => ADP [cytosol] + Phosphate [cytosol] + H+ [cytosol] + Phosphonate [cytosol] | several | 3.6.3.28, 7.3.2.2 | (KA_S6_assembly.RAST.CDS.1107 or KA_S6_assembly.RAST.CDS.1107_mRNA) and (KA_S6_assembly.RAST.CDS.1109 or KA_S6_assembly.RAST.CDS.1109_mRNA) and (KA_S6_assembly.RAST.CDS.1108 or KA_S6_assembly.RAST.CDS.1108_mRNA) and (KA_S6_assembly.RAST.CDS.1110 or KA_S6_assembly.RAST.CDS.1110_mRNA) | -
manganese transport in via proton symport | Mn2+ [extracellular] + H+ [extracellular] => Mn2+ [cytosol] + H+ [cytosol] | several | 2.A.55.-.- | KA_S6_assembly.RAST.CDS.4092 or KA_S6_assembly.RAST.CDS.4092_mRNA | -
Guanosine ion-coupled transport | H+ [extracellular] + Guanosine [extracellular] <=> H+ [cytosol] + Guanosine [cytosol] | several | - | KA_S6_assembly.RAST.CDS.2114 or KA_S6_assembly.RAST.CDS.2114_mRNA | -
L-methionine S-oxide transport via ABC system | H2O [cytosol] + ATP [cytosol] + L-Methionine S-oxide [extracellular] => ADP [cytosol] + Phosphate [cytosol] + H+ [cytosol] + L-Methionine S-oxide [cytosol] | several | - | (KA_S6_assembly.RAST.CDS.2615 or KA_S6_assembly.RAST.CDS.2615_mRNA or KA_S6_assembly.RAST.CDS.3564 or KA_S6_assembly.RAST.CDS.3564_mRNA) and (KA_S6_assembly.RAST.CDS.2616 or KA_S6_assembly.RAST.CDS.2616_mRNA or KA_S6_assembly.RAST.CDS.3563 or KA_S6_assembly.RAST.CDS.3563_mRNA) | -
Transport of a ketoglutarate extracellular | 2-Oxoglutarate [extracellular] + H+ [extracellular] <=> 2-Oxoglutarate [cytosol] + H+ [cytosol] | several | 2.A.1.6.- | (KA_S6_assembly.RAST.CDS.303 or KA_S6_assembly.RAST.CDS.303_mRNA) or (KA_S6_assembly.RAST.CDS.3742 or KA_S6_assembly.RAST.CDS.3742_mRNA) | -
D-malate transport in via proton symport | H+ [extracellular] + D-Malate [extracellular] <=> H+ [cytosol] + D-Malate [cytosol] | several | - | KA_S6_assembly.RAST.CDS.3183 or KA_S6_assembly.RAST.CDS.3183_mRNA | -
D glucose transport via PEP Pyr PTS | D-Glucose [extracellular] + Phosphoenolpyruvate [cytosol] => Pyruvate [cytosol] + D-glucose-6-phosphate [cytosol] | several | - | (KA_S6_assembly.RAST.CDS.1337 or KA_S6_assembly.RAST.CDS.3479 or KA_S6_assembly.RAST.CDS.4014) and (KA_S6_assembly.RAST.CDS.2892 or KA_S6_assembly.RAST.CDS.382) and (KA_S6_assembly.RAST.CDS.3584 or KA_S6_assembly.RAST.CDS.3584_mRNA) and (KA_S6_assembly.RAST.CDS.1337 or KA_S6_assembly.RAST.CDS.3479 or KA_S6_assembly.RAST.CDS.4014) and (KA_S6_assembly.RAST.CDS.4034 or KA_S6_assembly.RAST.CDS.4034_mRNA or KA_S6_assembly.RAST.CDS.4251 or KA_S6_assembly.RAST.CDS.4251_mRNA) and KA_S6_assembly.RAST.CDS.3584 and (KA_S6_assembly.RAST.CDS.3582 or KA_S6_assembly.RAST.CDS.3582_mRNA) and (KA_S6_assembly.RAST.CDS.217 or KA_S6_assembly.RAST.CDS.217_mRNA or KA_S6_assembly.RAST.CDS.3583 or KA_S6_assembly.RAST.CDS.3583_mRNA or KA_S6_assembly.RAST.CDS.3897 or KA_S6_assembly.RAST.CDS.3897_mRNA) and (KA_S6_assembly.RAST.CDS.2892 or KA_S6_assembly.RAST.CDS.382) | -
nitrate transport in via proton symport | H+ [extracellular] + Nitrate [extracellular] => H+ [cytosol] + Nitrate [cytosol] | several | - | (KA_S6_assembly.RAST.CDS.1196 or KA_S6_assembly.RAST.CDS.1196_mRNA) or (KA_S6_assembly.RAST.CDS.1554 or KA_S6_assembly.RAST.CDS.1554_mRNA) | -
Nitrate reductase (Menaquinol-8) (periplasm) | H+ [extracellular] + Nitrate [cytosol] + Menaquinol 8 [cytosol] => H2O [cytosol] + Nitrite [cytosol] + Menaquinone 8 [cytosol] | several | - | (KA_S6_assembly.RAST.CDS.1200 or KA_S6_assembly.RAST.CDS.1200_mRNA or KA_S6_assembly.RAST.CDS.1558 or KA_S6_assembly.RAST.CDS.1558_mRNA) and (KA_S6_assembly.RAST.CDS.1199 or KA_S6_assembly.RAST.CDS.1199_mRNA or KA_S6_assembly.RAST.CDS.1557 or KA_S6_assembly.RAST.CDS.1557_mRNA) and (KA_S6_assembly.RAST.CDS.1198 or KA_S6_assembly.RAST.CDS.1198_mRNA or KA_S6_assembly.RAST.CDS.1556 or KA_S6_assembly.RAST.CDS.1556_mRNA) and (KA_S6_assembly.RAST.CDS.1197 or KA_S6_assembly.RAST.CDS.1197_mRNA or KA_S6_assembly.RAST.CDS.1555 or KA_S6_assembly.RAST.CDS.1555_mRNA) | -
Nitrate reductase (Ubiquinol-8) (periplasm) | H+ [extracellular] + Nitrate [cytosol] + Ubiquinol-8 [cytosol] => H2O [cytosol] + Nitrite [cytosol] + Ubiquinone-8 [cytosol] | several | 1.7.99.4 | (KA_S6_assembly.RAST.CDS.1200 or KA_S6_assembly.RAST.CDS.1200_mRNA or KA_S6_assembly.RAST.CDS.1558 or KA_S6_assembly.RAST.CDS.1558_mRNA) and (KA_S6_assembly.RAST.CDS.1199 or KA_S6_assembly.RAST.CDS.1199_mRNA or KA_S6_assembly.RAST.CDS.1557 or KA_S6_assembly.RAST.CDS.1557_mRNA) and (KA_S6_assembly.RAST.CDS.1198 or KA_S6_assembly.RAST.CDS.1198_mRNA or KA_S6_assembly.RAST.CDS.1556 or KA_S6_assembly.RAST.CDS.1556_mRNA) and (KA_S6_assembly.RAST.CDS.1197 or KA_S6_assembly.RAST.CDS.1197_mRNA or KA_S6_assembly.RAST.CDS.1555 or KA_S6_assembly.RAST.CDS.1555_mRNA) | -
phosphate transport inout via three Na plus symporter | Phosphate [extracellular] + 3 Na+ [extracellular] => Phosphate [cytosol] + 3 Na+ [cytosol] | several | 2.A.58.-.- | KA_S6_assembly.RAST.CDS.3838 or KA_S6_assembly.RAST.CDS.3838_mRNA | -
ATP phosphohydrolase polar amino acid importing | H2O [cytosol] + ATP [cytosol] + L-Arginine [extracellular] => ADP [cytosol] + Phosphate [cytosol] + L-Arginine [cytosol] + H+ [cytosol] | several | 3.6.3.21, 3.A.1.3.- | (KA_S6_assembly.RAST.CDS.2653 or KA_S6_assembly.RAST.CDS.2653_mRNA) and (KA_S6_assembly.RAST.CDS.2654 or KA_S6_assembly.RAST.CDS.2654_mRNA) and (KA_S6_assembly.RAST.CDS.2650 or KA_S6_assembly.RAST.CDS.2650_mRNA) and (KA_S6_assembly.RAST.CDS.2651 or KA_S6_assembly.RAST.CDS.2651_mRNA) and (KA_S6_assembly.RAST.CDS.2652 or KA_S6_assembly.RAST.CDS.2652_mRNA) | -
arginine/ornithine antiporter (periplasm) | L-Arginine [extracellular] + Ornithine [cytosol] <=> L-Arginine [cytosol] + Ornithine [extracellular] | several | - | KA_S6_assembly.RAST.CDS.1348 or KA_S6_assembly.RAST.CDS.1348_mRNA | -
ornithine transport via ABC system | H2O [cytosol] + ATP [cytosol] + Ornithine [extracellular] => ADP [cytosol] + Phosphate [cytosol] + Ornithine [cytosol] + H+ [cytosol] | several | 3.6.3.21 | (KA_S6_assembly.RAST.CDS.4047 or KA_S6_assembly.RAST.CDS.4047_mRNA) and (KA_S6_assembly.RAST.CDS.4048 or KA_S6_assembly.RAST.CDS.4048_mRNA) and (KA_S6_assembly.RAST.CDS.4046 or KA_S6_assembly.RAST.CDS.4046_mRNA) and (KA_S6_assembly.RAST.CDS.4044 or KA_S6_assembly.RAST.CDS.4044_mRNA) and (KA_S6_assembly.RAST.CDS.4045 or KA_S6_assembly.RAST.CDS.4045_mRNA) | -
monosaccharide transporting ATPase | H2O [cytosol] + ATP [cytosol] + D-Ribose [extracellular] => ADP [cytosol] + Phosphate [cytosol] + H+ [cytosol] + D-Ribose [cytosol] | several | 3.6.3.17 | (KA_S6_assembly.RAST.CDS.3950 or KA_S6_assembly.RAST.CDS.3950_mRNA) and (KA_S6_assembly.RAST.CDS.3952 or KA_S6_assembly.RAST.CDS.3952_mRNA) and (KA_S6_assembly.RAST.CDS.3953 or KA_S6_assembly.RAST.CDS.3953_mRNA) and (KA_S6_assembly.RAST.CDS.3951 or KA_S6_assembly.RAST.CDS.3951_mRNA) | -
Hypoxanthine ion-coupled transport | H+ [extracellular] + HYXN [extracellular] <=> H+ [cytosol] + HYXN [cytosol] | several | - | KA_S6_assembly.RAST.CDS.3791 or KA_S6_assembly.RAST.CDS.3791_mRNA | -
sulfoacetate transport via ABC system | H2O [cytosol] + ATP [cytosol] + Sulfoacetate [extracellular] => ADP [cytosol] + Phosphate [cytosol] + H+ [cytosol] + Sulfoacetate [cytosol] | several | - | (KA_S6_assembly.RAST.CDS.2725 or KA_S6_assembly.RAST.CDS.2725_mRNA) and (KA_S6_assembly.RAST.CDS.2722 or KA_S6_assembly.RAST.CDS.2722_mRNA) and (KA_S6_assembly.RAST.CDS.2723 or KA_S6_assembly.RAST.CDS.2723_mRNA) | -
magnesium transport in/out via permease (no H+) | Mg [cytosol] <=> Mg [extracellular] | several | 1.A.35.-.- | KA_S6_assembly.RAST.CDS.4112 or KA_S6_assembly.RAST.CDS.4112_mRNA | -
L fucose transport via proton symport | H+ [extracellular] + L-Fucose [extracellular] <=> H+ [cytosol] + L-Fucose [cytosol] | several | - | KA_S6_assembly.RAST.CDS.782 or KA_S6_assembly.RAST.CDS.782_mRNA | -
TYRt6 | H+ [extracellular] + L-Tyrosine [extracellular] <=> H+ [cytosol] + L-Tyrosine [cytosol] | several | 2.A.3.1.- | (KA_S6_assembly.RAST.CDS.2533 or KA_S6_assembly.RAST.CDS.2533_mRNA) or (KA_S6_assembly.RAST.CDS.953 or KA_S6_assembly.RAST.CDS.953_mRNA) | -
Vitamin ABC transport | H2O [cytosol] + ATP [cytosol] + Vitamin B12 [extracellular] => ADP [cytosol] + Phosphate [cytosol] + H+ [cytosol] + Vitamin B12 [cytosol] | several | - | KA_S6_assembly.RAST.CDS.2577 and KA_S6_assembly.RAST.CDS.1244 and KA_S6_assembly.RAST.CDS.1242 | -
methanesulfonate transport via ABC system | H2O [cytosol] + ATP [cytosol] + methanesulfonate [extracellular] => ADP [cytosol] + Phosphate [cytosol] + H+ [cytosol] + methanesulfonate [cytosol] | several | - | (KA_S6_assembly.RAST.CDS.2725 or KA_S6_assembly.RAST.CDS.2725_mRNA) and (KA_S6_assembly.RAST.CDS.2722 or KA_S6_assembly.RAST.CDS.2722_mRNA) and (KA_S6_assembly.RAST.CDS.2723 or KA_S6_assembly.RAST.CDS.2723_mRNA) | -
Uracil permease | H+ [extracellular] + Uracil [extracellular] <=> H+ [cytosol] + Uracil [cytosol] | several | 2.A.40.-.- | (KA_S6_assembly.RAST.CDS.1143 or KA_S6_assembly.RAST.CDS.1143_mRNA or KA_S6_assembly.RAST.CDS.4309 or KA_S6_assembly.RAST.CDS.4309_mRNA) or KA_S6_assembly.RAST.CDS.3632 or KA_S6_assembly.RAST.CDS.3632 | -
ATP phosphohydrolase polar amino acid importing | H2O [cytosol] + ATP [cytosol] + L-Glutamine [extracellular] => ADP [cytosol] + Phosphate [cytosol] + L-Glutamine [cytosol] + H+ [cytosol] | several | 3.6.3.21, 7.4.2.1 | (KA_S6_assembly.RAST.CDS.1282 or KA_S6_assembly.RAST.CDS.1282_mRNA or KA_S6_assembly.RAST.CDS.37 or KA_S6_assembly.RAST.CDS.37_mRNA) and (KA_S6_assembly.RAST.CDS.39 or KA_S6_assembly.RAST.CDS.39_mRNA) and (KA_S6_assembly.RAST.CDS.38 or KA_S6_assembly.RAST.CDS.38_mRNA) | -
Octadecanoate transport via proton symport | H+ [extracellular] + ocdca [extracellular] <=> H+ [cytosol] + ocdca [cytosol] | several | - | KA_S6_assembly.RAST.CDS.289 or KA_S6_assembly.RAST.CDS.289_mRNA or KA_S6_assembly.RAST.CDS.4078 or KA_S6_assembly.RAST.CDS.4078_mRNA | -
Potassium uptake | K+ [cytosol] => K+ [extracellular] | several | 1.A.1.-.- | KA_S6_assembly.RAST.CDS.40 or KA_S6_assembly.RAST.CDS.781 | -
L-rhamnose transport via proton symport | H+ [extracellular] + L-Rhamnose [extracellular] <=> H+ [cytosol] + L-Rhamnose [cytosol] | several | - | KA_S6_assembly.RAST.CDS.3899 or KA_S6_assembly.RAST.CDS.3899_mRNA | -
thiamine transport via ABC system | H2O [cytosol] + ATP [cytosol] + Thiamin [extracellular] => ADP [cytosol] + Phosphate [cytosol] + H+ [cytosol] + Thiamin [cytosol] | several | 7.6.2.p | (KA_S6_assembly.RAST.CDS.2487 or KA_S6_assembly.RAST.CDS.2487_mRNA) and (KA_S6_assembly.RAST.CDS.2485 or KA_S6_assembly.RAST.CDS.2485_mRNA) and (KA_S6_assembly.RAST.CDS.2486 or KA_S6_assembly.RAST.CDS.2486_mRNA) | -
PHEt6 | L-Phenylalanine [extracellular] + H+ [extracellular] <=> L-Phenylalanine [cytosol] + H+ [cytosol] | several | 2.A.3.1.- | ((KA_S6_assembly.RAST.CDS.2533 or KA_S6_assembly.RAST.CDS.2533_mRNA) and (KA_S6_assembly.RAST.CDS.286 or KA_S6_assembly.RAST.CDS.286_mRNA)) or (KA_S6_assembly.RAST.CDS.2533 or KA_S6_assembly.RAST.CDS.2533_mRNA) | -
adenine transport in via proton symport | H+ [extracellular] + Adenine [extracellular] <=> H+ [cytosol] + Adenine [cytosol] | several | - | (KA_S6_assembly.RAST.CDS.2114 or KA_S6_assembly.RAST.CDS.2114_mRNA) or (KA_S6_assembly.RAST.CDS.3980 or KA_S6_assembly.RAST.CDS.3980_mRNA) | -
L-cystine transport via ABC system | H2O [cytosol] + ATP [cytosol] + L-Cystine [extracellular] => ADP [cytosol] + Phosphate [cytosol] + H+ [cytosol] + L-Cystine [cytosol] | several | 3.A.1.3.- | (KA_S6_assembly.RAST.CDS.942 or KA_S6_assembly.RAST.CDS.942_mRNA) and (KA_S6_assembly.RAST.CDS.945 or KA_S6_assembly.RAST.CDS.945_mRNA) and (KA_S6_assembly.RAST.CDS.944 or KA_S6_assembly.RAST.CDS.944_mRNA) | -
Reduced glutathione via ABC system (periplasm) | H2O [cytosol] + ATP [cytosol] + GSH [extracellular] => ADP [cytosol] + Phosphate [cytosol] + GSH [cytosol] + H+ [cytosol] | several | 7.4.2.i | KA_S6_assembly.RAST.CDS.3 and KA_S6_assembly.RAST.CDS.2 and KA_S6_assembly.RAST.CDS.4 and KA_S6_assembly.RAST.CDS.1 | -
Adenosylcobalamin transport via ABC system (periplasm) | H2O [cytosol] + ATP [cytosol] + Calomide [extracellular] => ADP [cytosol] + Phosphate [cytosol] + H+ [cytosol] + Calomide [cytosol] | several | 3.6.3.33 | KA_S6_assembly.RAST.CDS.2577 and KA_S6_assembly.RAST.CDS.1244 and KA_S6_assembly.RAST.CDS.1242 | -
D-alanyl-D-alanine (DalaDala) transport via ABC system (periplasm) | H2O [cytosol] + ATP [cytosol] + Ala-Ala [extracellular] => ADP [cytosol] + Phosphate [cytosol] + H+ [cytosol] + Ala-Ala [cytosol] | several | 3.6.3.23 | KA_S6_assembly.RAST.CDS.3172 and KA_S6_assembly.RAST.CDS.3169 and KA_S6_assembly.RAST.CDS.3170 and KA_S6_assembly.RAST.CDS.3171 and KA_S6_assembly.RAST.CDS.3168 | -
Fructose transport via PEP:Pyr PTS (f6p generating) (periplasm) | Phosphoenolpyruvate [cytosol] + D-Fructose [extracellular] => Pyruvate [cytosol] + D-fructose-6-phosphate [cytosol] | several | - | (KA_S6_assembly.RAST.CDS.2455 or KA_S6_assembly.RAST.CDS.2455_mRNA) and KA_S6_assembly.RAST.CDS.2454 and KA_S6_assembly.RAST.CDS.2456 and (KA_S6_assembly.RAST.CDS.2454 or KA_S6_assembly.RAST.CDS.2454_mRNA) and KA_S6_assembly.RAST.CDS.2455 and (KA_S6_assembly.RAST.CDS.2456 or KA_S6_assembly.RAST.CDS.2456_mRNA) | -
D-sorbitol transport via PEP:Pyr PTS (periplasm) | Phosphoenolpyruvate [cytosol] + Sorbitol [extracellular] => Pyruvate [cytosol] + D-mannitol-1-phosphate [cytosol] | several | - | (KA_S6_assembly.RAST.CDS.1892 or KA_S6_assembly.RAST.CDS.1892_mRNA) and KA_S6_assembly.RAST.CDS.1893 and KA_S6_assembly.RAST.CDS.1894 and (KA_S6_assembly.RAST.CDS.1894 or KA_S6_assembly.RAST.CDS.1894_mRNA) and KA_S6_assembly.RAST.CDS.1893 and KA_S6_assembly.RAST.CDS.1892 | -
N-acetylmuramate transport via PEP:Pyr PTS (periplasm) | Phosphoenolpyruvate [cytosol] + N-Acetylmuramate [extracellular] => Pyruvate [cytosol] + MurNAc 6-phosphate [cytosol] | several | - | KA_S6_assembly.RAST.CDS.3789 and KA_S6_assembly.RAST.CDS.3789 | -
2-O-alpha-mannosyl-D-glycerate transport via PEP:Pyr PTS (periplasm) | Phosphoenolpyruvate [cytosol] + alpha-Mannosylglycerate [extracellular] => Pyruvate [cytosol] + 2(alpha-D-Mannosyl-6-phosphate)-D-glycerate [cytosol] | several | - | (KA_S6_assembly.RAST.CDS.122 or KA_S6_assembly.RAST.CDS.123) and (KA_S6_assembly.RAST.CDS.122 or KA_S6_assembly.RAST.CDS.123) and (KA_S6_assembly.RAST.CDS.122 or KA_S6_assembly.RAST.CDS.123) | -
iron (II) transport via diffusion (extracellular to periplasm) | Fe2+ [cytosol] <=> Fe2+ [extracellular] | several | - | (KA_S6_assembly.RAST.CDS.3291 or KA_S6_assembly.RAST.CDS.3291_mRNA) or (KA_S6_assembly.RAST.CDS.2808 or KA_S6_assembly.RAST.CDS.2808_mRNA) | -
NAD(P) transhydrogenase (periplasm) | NADH [cytosol] + NADP [cytosol] + 2 H+ [extracellular] => NAD [cytosol] + NADPH [cytosol] + 2 H+ [cytosol] | several | 1.6.1.1 | (KA_S6_assembly.RAST.CDS.3940 or KA_S6_assembly.RAST.CDS.3940_mRNA) and KA_S6_assembly.RAST.CDS.1350 and KA_S6_assembly.RAST.CDS.1350 and (KA_S6_assembly.RAST.CDS.1351 or KA_S6_assembly.RAST.CDS.1351_mRNA) | -
Glucose dehydrogenase (ubiquinone-8 as acceptor) (periplasm) | H2O [cytosol] + D-Glucose [cytosol] + Ubiquinone-8 [extracellular] => H+ [cytosol] + GLCN [cytosol] + Ubiquinol-8 [extracellular] | several | - | (KA_S6_assembly.RAST.CDS.4196 or KA_S6_assembly.RAST.CDS.4196_mRNA) or (KA_S6_assembly.RAST.CDS.2550 or KA_S6_assembly.RAST.CDS.2550_mRNA) | -
deoxyuridine transport in via proton symport (periplasm) | H+ [extracellular] + Deoxyuridine [extracellular] <=> H+ [cytosol] + Deoxyuridine [cytosol] | several | - | KA_S6_assembly.RAST.CDS.2114 or KA_S6_assembly.RAST.CDS.2114_mRNA | -
K plus importing ATPase | H2O [cytosol] + ATP [cytosol] + K+ [extracellular] => ADP [cytosol] + Phosphate [cytosol] + H+ [cytosol] + K+ [cytosol] | several | 3.6.3.10, 3.6.3.12, 7.2.2.d | KA_S6_assembly.RAST.CDS.148 and KA_S6_assembly.RAST.CDS.149 and KA_S6_assembly.RAST.CDS.147 | -
Cob(1)alamin transport via ABC system (periplasm) | H2O [cytosol] + ATP [cytosol] + Cbl [extracellular] => ADP [cytosol] + Phosphate [cytosol] + H+ [cytosol] + Cbl [cytosol] | several | 3.6.3.33 | KA_S6_assembly.RAST.CDS.2577 and KA_S6_assembly.RAST.CDS.1244 and (KA_S6_assembly.RAST.CDS.3944 or KA_S6_assembly.RAST.CDS.3944_mRNA) and KA_S6_assembly.RAST.CDS.1242 | -
deoxyinosine transport in via proton symport (periplasm) | H+ [extracellular] + Deoxyinosine [extracellular] <=> H+ [cytosol] + Deoxyinosine [cytosol] | several | - | KA_S6_assembly.RAST.CDS.2114 or KA_S6_assembly.RAST.CDS.2114_mRNA | -
deoxyguanosine transport in via proton symport (periplasm) | H+ [extracellular] + Deoxyguanosine [extracellular] <=> H+ [cytosol] + Deoxyguanosine [cytosol] | several | - | KA_S6_assembly.RAST.CDS.2114 or KA_S6_assembly.RAST.CDS.2114_mRNA | -
maltohexaose transport via ABC system (periplasm) | H2O [cytosol] + ATP [cytosol] + Maltohexaose [extracellular] => ADP [cytosol] + Phosphate [cytosol] + H+ [cytosol] + Maltohexaose [cytosol] | several | - | (KA_S6_assembly.RAST.CDS.3822 or KA_S6_assembly.RAST.CDS.3822_mRNA or KA_S6_assembly.RAST.CDS.614 or KA_S6_assembly.RAST.CDS.614_mRNA) and (KA_S6_assembly.RAST.CDS.3821 or KA_S6_assembly.RAST.CDS.3821_mRNA) | -
hydrogenase (ubiquinone-8: 2 protons) (periplasm) | 2 H+ [cytosol] + H2 [cytosol] + Ubiquinone-8 [cytosol] => 2 H+ [extracellular] + Ubiquinol-8 [cytosol] | several | 1.18.99.1 | KA_S6_assembly.RAST.CDS.119 or KA_S6_assembly.RAST.CDS.119_mRNA or KA_S6_assembly.RAST.CDS.1628 or KA_S6_assembly.RAST.CDS.1628_mRNA | -
Dimethyl sulfoxide reductase (Menaquinol 8) (periplasm) | DMSO [extracellular] + Menaquinol 8 [cytosol] => H2O [extracellular] + Methyl sulfide [extracellular] + Menaquinone 8 [cytosol] | several | - | KA_S6_assembly.RAST.CDS.2688 and (KA_S6_assembly.RAST.CDS.1497 or KA_S6_assembly.RAST.CDS.2687) and (KA_S6_assembly.RAST.CDS.1420 or KA_S6_assembly.RAST.CDS.1499 or KA_S6_assembly.RAST.CDS.2686) | -
Dimethyl sulfide transport via diffusion (extracellular to periplasm) | Methyl sulfide [cytosol] <=> Methyl sulfide [extracellular] | several | - | unknown gene | -
Chlorideproton antiport | H+ [cytosol] + 2 Cl- [extracellular] <=> H+ [extracellular] + 2 Cl- [cytosol] | several | - | KA_S6_assembly.RAST.CDS.2574 or KA_S6_assembly.RAST.CDS.2574_mRNA | -
NMN permease (periplasm) | Nicotinamide ribonucleotide [extracellular] <=> Nicotinamide ribonucleotide [cytosol] | several | - | KA_S6_assembly.RAST.CDS.107 or KA_S6_assembly.RAST.CDS.107_mRNA | -
Pantothenate sodium symporter (periplasm) | PAN [extracellular] + Na+ [extracellular] <=> PAN [cytosol] + Na+ [cytosol] | several | - | KA_S6_assembly.RAST.CDS.3364 or KA_S6_assembly.RAST.CDS.3364_mRNA | -
cobalt (Co+2) transport via diffusion (extracellular to periplasm) | Co2+ [cytosol] <=> Co2+ [extracellular] | several | - | KA_S6_assembly.RAST.CDS.4112 or KA_S6_assembly.RAST.CDS.4112_mRNA | -
chloride (Cl-1) transport via diffusion (extracellular to periplasm) | Cl- [extracellular] => Cl- [cytosol] | several | - | KA_S6_assembly.RAST.CDS.4088 or KA_S6_assembly.RAST.CDS.4088_mRNA or KA_S6_assembly.RAST.CDS.4099 or KA_S6_assembly.RAST.CDS.4099_mRNA | -
3-phenylpropionate transport via proton symport, reversible (periplasm) | H+ [extracellular] + Phenylpropanoate [extracellular] <=> H+ [cytosol] + Phenylpropanoate [cytosol] | several | - | KA_S6_assembly.RAST.CDS.3690 or KA_S6_assembly.RAST.CDS.3690_mRNA | -
Mercury (Hg+2) ABC transporter (periplasm) | H2O [cytosol] + ATP [cytosol] + Hg2+ [cytosol] => ADP [cytosol] + Phosphate [cytosol] + H+ [cytosol] + Hg2+ [extracellular] | several | - | KA_S6_assembly.RAST.CDS.3240 or KA_S6_assembly.RAST.CDS.419 | -
enterochelin transport (secretion) | H+ [extracellular] + Enterobactin [cytosol] <=> H+ [cytosol] + Enterobactin [extracellular] | several | - | KA_S6_assembly.RAST.CDS.253 or KA_S6_assembly.RAST.CDS.253_mRNA | -
pseudouridine:proton symport | H+ [extracellular] + Pseudouridine [extracellular] <=> H+ [cytosol] + Pseudouridine [cytosol] | several | - | KA_S6_assembly.RAST.CDS.727 or KA_S6_assembly.RAST.CDS.727_mRNA | -
Na+/Propionate symporter (periplasm) | Propionate [extracellular] + Na+ [extracellular] <=> Propionate [cytosol] + Na+ [cytosol] | several | - | KA_S6_assembly.RAST.CDS.2804 | -
L-homoserineserine efflux via proton symport | H+ [extracellular] + L-Homoserine [cytosol] => H+ [cytosol] + L-Homoserine [extracellular] | several | - | KA_S6_assembly.RAST.CDS.35 or KA_S6_assembly.RAST.CDS.35_mRNA | -
Tetrathionate transport in via proton symport | H+ [extracellular] + Tetrathionate [extracellular] <=> H+ [cytosol] + Tetrathionate [cytosol] | several | - | unknown gene | -
Methane Transport | Methane [extracellular] <=> Methane [cytosol] | several | - | unknown gene | -
O2 transport via diffusion | O2 [extracellular] => O2 [cytosol] | several | - | unknown gene | -
Methanol diffusion | Methanol [extracellular] <=> Methanol [cytosol] | several | - | unknown gene | -
CO2 transporter via diffusion | CO2 [extracellular] <=> CO2 [cytosol] | several | - | unknown gene | -
ethanol transport via diffusion (extracellular to periplasm) | Ethanol [cytosol] <=> Ethanol [extracellular] | several | - | unknown gene | -
acetaldehyde transport via diffusion (extracellular to periplasm) | Acetaldehyde [cytosol] <=> Acetaldehyde [extracellular] | several | - | unknown gene | -
nitric oxide transport via diffusion (extracellular to periplasm) | NO [cytosol] <=> NO [extracellular] | several | - | unknown gene | -
hydrogen transport via diffusion (extracellular to periplasm) | H2 [cytosol] <=> H2 [extracellular] | several | - | unknown gene | -
nitrious oxide transport via diffusion (extracellular to periplasm) | Nitrous oxide [cytosol] <=> Nitrous oxide [extracellular] | several | - | unknown gene | -
D-lactate transport via proton symport (periplasm) | H+ [extracellular] + D-Lactate [extracellular] <=> H+ [cytosol] + D-Lactate [cytosol] | several | - | unknown gene | -
h2s transport (periplasm) | H2S [cytosol] <=> H2S [extracellular] | several | - | unknown gene | -
sulfite transport via diffusion (extracellular to periplasm) | Sulfite [cytosol] <=> Sulfite [extracellular] | several | - | unknown gene | -
NADH dehydrogenase (ubiquinone-8 & 4 protons) | NAD [cytosol] + 4 H+ [extracellular] + Ubiquinol-8 [cytosol] => NADH [cytosol] + 5 H+ [cytosol] + Ubiquinone-8 [cytosol] | several | 1.6.5.3 | KA_S6_assembly.RAST.CDS.856 | -
Transport of succinate extracellular | Succinate [extracellular] + H+ [extracellular] <=> Succinate [cytosol] + H+ [cytosol] | several | 2.A.56.-.- | (KA_S6_assembly.RAST.CDS.2105 or KA_S6_assembly.RAST.CDS.2105_mRNA or KA_S6_assembly.RAST.CDS.3237 or KA_S6_assembly.RAST.CDS.3237_mRNA) or (KA_S6_assembly.RAST.CDS.966 or KA_S6_assembly.RAST.CDS.966_mRNA) or (KA_S6_assembly.RAST.CDS.206 or KA_S6_assembly.RAST.CDS.206_mRNA) or (KA_S6_assembly.RAST.CDS.2209 or KA_S6_assembly.RAST.CDS.2209_mRNA) or (KA_S6_assembly.RAST.CDS.2433 or KA_S6_assembly.RAST.CDS.2433_mRNA) or (KA_S6_assembly.RAST.CDS.3183 or KA_S6_assembly.RAST.CDS.3183_mRNA) | -
Citrate transport via succinate antiport (periplasm) | Succinate [cytosol] + Citrate [extracellular] <=> Succinate [extracellular] + Citrate [cytosol] | several | - | KA_S6_assembly.RAST.CDS.211 or KA_S6_assembly.RAST.CDS.211_mRNA | -
Succintate transport via proton symport (3 H) | Succinate [extracellular] + 3 H+ [extracellular] => Succinate [cytosol] + 3 H+ [cytosol] | several | - | (KA_S6_assembly.RAST.CDS.966 or KA_S6_assembly.RAST.CDS.966_mRNA) and (KA_S6_assembly.RAST.CDS.2209 or KA_S6_assembly.RAST.CDS.2209_mRNA) | -
4-Hydroxybenzoate transport via proton symport | H+ [extracellular] + 4-Hydroxybenzoate [extracellular] <=> H+ [cytosol] + 4-Hydroxybenzoate [cytosol] | several | - | KA_S6_assembly.RAST.CDS.3148 or KA_S6_assembly.RAST.CDS.3148_mRNA | -
Transport of 4 hydroxybenzoate | H+ [extracellular] + 4-Hydroxybenzoate [cytosol] => H+ [cytosol] + 4-Hydroxybenzoate [extracellular] | several | - | (KA_S6_assembly.RAST.CDS.3384 or KA_S6_assembly.RAST.CDS.3384_mRNA) and (KA_S6_assembly.RAST.CDS.3383 or KA_S6_assembly.RAST.CDS.3383_mRNA) | -
THRt2 | H+ [extracellular] + L-Threonine [extracellular] <=> H+ [cytosol] + L-Threonine [cytosol] | several | - | KA_S6_assembly.RAST.CDS.1847 or KA_S6_assembly.RAST.CDS.1847_mRNA | -
L-threonine efflux transport via proton antiport (periplasm) | H+ [extracellular] + L-Threonine [cytosol] => H+ [cytosol] + L-Threonine [extracellular] | several | - | KA_S6_assembly.RAST.CDS.35 or KA_S6_assembly.RAST.CDS.35_mRNA | -
Na plus Proline L symporter | L-Proline [extracellular] + Na+ [extracellular] <=> L-Proline [cytosol] + Na+ [cytosol] | several | - | KA_S6_assembly.RAST.CDS.2804 | -
L-proline transport in via proton symport | H+ [extracellular] + L-Proline [extracellular] <=> H+ [cytosol] + L-Proline [cytosol] | several | - | (KA_S6_assembly.RAST.CDS.1361 or KA_S6_assembly.RAST.CDS.1361_mRNA or KA_S6_assembly.RAST.CDS.2251 or KA_S6_assembly.RAST.CDS.2251_mRNA or KA_S6_assembly.RAST.CDS.2432 or KA_S6_assembly.RAST.CDS.2432_mRNA or KA_S6_assembly.RAST.CDS.3743 or KA_S6_assembly.RAST.CDS.3743_mRNA) or (KA_S6_assembly.RAST.CDS.531 or KA_S6_assembly.RAST.CDS.531_mRNA) | -
L-proline transport via diffusion (extracellular to periplasm) | L-Proline [cytosol] => L-Proline [extracellular] | several | - | KA_S6_assembly.RAST.CDS.1361 or KA_S6_assembly.RAST.CDS.1361_mRNA or KA_S6_assembly.RAST.CDS.2251 or KA_S6_assembly.RAST.CDS.2251_mRNA or KA_S6_assembly.RAST.CDS.2432 or KA_S6_assembly.RAST.CDS.2432_mRNA or KA_S6_assembly.RAST.CDS.3743 or KA_S6_assembly.RAST.CDS.3743_mRNA | -
nonpolar amino acid transporting ATPase | H2O [cytosol] + ATP [cytosol] + L-Proline [extracellular] => ADP [cytosol] + Phosphate [cytosol] + H+ [cytosol] + L-Proline [cytosol] | several | 3.6.3.22 | KA_S6_assembly.RAST.CDS.1869 and KA_S6_assembly.RAST.CDS.1870 and KA_S6_assembly.RAST.CDS.1868 | -
copper transport out via proton antiport | Cu2+ [cytosol] + H+ [extracellular] => Cu2+ [extracellular] + H+ [cytosol] | several | - | (KA_S6_assembly.RAST.CDS.201 or KA_S6_assembly.RAST.CDS.201_mRNA) and (KA_S6_assembly.RAST.CDS.202 or KA_S6_assembly.RAST.CDS.202_mRNA) and (KA_S6_assembly.RAST.CDS.203 or KA_S6_assembly.RAST.CDS.203_mRNA) | -
Copper transport via ABC system | H2O [cytosol] + ATP [cytosol] + Cu2+ [extracellular] => ADP [cytosol] + Phosphate [cytosol] + Cu2+ [cytosol] + H+ [cytosol] | several | - | KA_S6_assembly.RAST.CDS.3240 or KA_S6_assembly.RAST.CDS.419 | -
Copper transporting ATPase | H2O [cytosol] + ATP [cytosol] + Cu2+ [cytosol] => ADP [cytosol] + Phosphate [cytosol] + Cu2+ [extracellular] + H+ [cytosol] | several | 3.6.3.-, 3.6.3.4, 3.A.3.-.- | KA_S6_assembly.RAST.CDS.3240 or KA_S6_assembly.RAST.CDS.419 | -
nonpolar amino acid transporting ATPase | H2O [cytosol] + ATP [cytosol] + L-Leucine [extracellular] => ADP [cytosol] + Phosphate [cytosol] + H+ [cytosol] + L-Leucine [cytosol] | several | 3.6.3.22 | (KA_S6_assembly.RAST.CDS.3255 or KA_S6_assembly.RAST.CDS.3255_mRNA) and (KA_S6_assembly.RAST.CDS.3254 or KA_S6_assembly.RAST.CDS.3254_mRNA) and (KA_S6_assembly.RAST.CDS.3258 or KA_S6_assembly.RAST.CDS.3258_mRNA) and (KA_S6_assembly.RAST.CDS.3252 or KA_S6_assembly.RAST.CDS.3252_mRNA) and (KA_S6_assembly.RAST.CDS.3257 or KA_S6_assembly.RAST.CDS.3257_mRNA) and (KA_S6_assembly.RAST.CDS.3256 or KA_S6_assembly.RAST.CDS.3256_mRNA) | -
L-leucine transport in via proton antiport (vacuolar) | H+ [extracellular] + L-Leucine [cytosol] <=> H+ [cytosol] + L-Leucine [extracellular] | several | - | KA_S6_assembly.RAST.CDS.2213 or KA_S6_assembly.RAST.CDS.2213_mRNA | -
nonpolar amino acid transporting ATPase | H2O [cytosol] + ATP [cytosol] + L-Methionine [extracellular] => ADP [cytosol] + Phosphate [cytosol] + L-Methionine [cytosol] + H+ [cytosol] | several | 3.6.3.22 | (KA_S6_assembly.RAST.CDS.2615 or KA_S6_assembly.RAST.CDS.2615_mRNA or KA_S6_assembly.RAST.CDS.3564 or KA_S6_assembly.RAST.CDS.3564_mRNA) and (KA_S6_assembly.RAST.CDS.2617 or KA_S6_assembly.RAST.CDS.3562) and (KA_S6_assembly.RAST.CDS.2616 or KA_S6_assembly.RAST.CDS.2616_mRNA or KA_S6_assembly.RAST.CDS.3563 or KA_S6_assembly.RAST.CDS.3563_mRNA) | -
L-methionine transport out via proton antiport | L-Methionine [cytosol] + H+ [extracellular] <=> L-Methionine [extracellular] + H+ [cytosol] | several | - | KA_S6_assembly.RAST.CDS.2213 or KA_S6_assembly.RAST.CDS.2213_mRNA | -
spermidine transport via ABC system | H2O [cytosol] + ATP [cytosol] + Spermidine [extracellular] => ADP [cytosol] + Phosphate [cytosol] + H+ [cytosol] + Spermidine [cytosol] | several | 3.6.3.31 | (KA_S6_assembly.RAST.CDS.2640 or KA_S6_assembly.RAST.CDS.2640_mRNA) and (KA_S6_assembly.RAST.CDS.2642 or KA_S6_assembly.RAST.CDS.2642_mRNA) and (KA_S6_assembly.RAST.CDS.2926 or KA_S6_assembly.RAST.CDS.2926_mRNA) and (KA_S6_assembly.RAST.CDS.2641 or KA_S6_assembly.RAST.CDS.2641_mRNA) and (KA_S6_assembly.RAST.CDS.2925 or KA_S6_assembly.RAST.CDS.2925_mRNA) and (KA_S6_assembly.RAST.CDS.2927 or KA_S6_assembly.RAST.CDS.2927_mRNA) and (KA_S6_assembly.RAST.CDS.2924 or KA_S6_assembly.RAST.CDS.2924_mRNA) | -
spermidine transport in via proton antiport | H+ [extracellular] + Spermidine [cytosol] => H+ [cytosol] + Spermidine [extracellular] | several | - | (KA_S6_assembly.RAST.CDS.1405 or KA_S6_assembly.RAST.CDS.1405_mRNA) or (KA_S6_assembly.RAST.CDS.1404 or KA_S6_assembly.RAST.CDS.1404_mRNA) | -
ATP phosphohydrolase polar amino acid importing | H2O [cytosol] + ATP [cytosol] + L-Lysine [extracellular] => ADP [cytosol] + Phosphate [cytosol] + L-Lysine [cytosol] + H+ [cytosol] | several | 3.6.3.21 | (KA_S6_assembly.RAST.CDS.4048 or KA_S6_assembly.RAST.CDS.4048_mRNA) or ((KA_S6_assembly.RAST.CDS.4047 or KA_S6_assembly.RAST.CDS.4047_mRNA) and (KA_S6_assembly.RAST.CDS.4044 or KA_S6_assembly.RAST.CDS.4044_mRNA) and (KA_S6_assembly.RAST.CDS.4045 or KA_S6_assembly.RAST.CDS.4045_mRNA) and (KA_S6_assembly.RAST.CDS.4046 or KA_S6_assembly.RAST.CDS.4046_mRNA)) | -
L lysine transport out via proton antiport reversible | L-Lysine [cytosol] + H+ [extracellular] => L-Lysine [extracellular] + H+ [cytosol] | several | - | (KA_S6_assembly.RAST.CDS.2034 or KA_S6_assembly.RAST.CDS.2034_mRNA) or (KA_S6_assembly.RAST.CDS.2664 or KA_S6_assembly.RAST.CDS.2664_mRNA) | -
Lysine/Cadaverine antiporter (periplasm) | L-Lysine [extracellular] + H+ [extracellular] + Cadaverine [cytosol] <=> L-Lysine [cytosol] + H+ [cytosol] + Cadaverine [extracellular] | several | - | KA_S6_assembly.RAST.CDS.3704 or KA_S6_assembly.RAST.CDS.3704_mRNA | -
L-lysine transport in via proton symport (periplasm) | L-Lysine [extracellular] + H+ [extracellular] <=> L-Lysine [cytosol] + H+ [cytosol] | several | - | KA_S6_assembly.RAST.CDS.731 or KA_S6_assembly.RAST.CDS.731_mRNA | -
thiosulfate transport via ABC system | H2O [cytosol] + ATP [cytosol] + H2S2O3 [extracellular] => ADP [cytosol] + Phosphate [cytosol] + H+ [cytosol] + H2S2O3 [cytosol] | several | 3.6.3.25, 7.3.2.d | (KA_S6_assembly.RAST.CDS.3590 or KA_S6_assembly.RAST.CDS.3590_mRNA) and (KA_S6_assembly.RAST.CDS.3593 or KA_S6_assembly.RAST.CDS.3593_mRNA) | -
thiosulfate transport via diffusion (extracellular to periplasm) | H2S2O3 [cytosol] <=> H2S2O3 [extracellular] | several | - | unknown gene | -
nonpolar amino acid transporting ATPase | H2O [cytosol] + ATP [cytosol] + L-Isoleucine [extracellular] => ADP [cytosol] + Phosphate [cytosol] + H+ [cytosol] + L-Isoleucine [cytosol] | several | 3.6.3.22 | (KA_S6_assembly.RAST.CDS.3255 or KA_S6_assembly.RAST.CDS.3255_mRNA) and (KA_S6_assembly.RAST.CDS.3258 or KA_S6_assembly.RAST.CDS.3258_mRNA) and (KA_S6_assembly.RAST.CDS.3252 or KA_S6_assembly.RAST.CDS.3252_mRNA) and (KA_S6_assembly.RAST.CDS.3257 or KA_S6_assembly.RAST.CDS.3257_mRNA) and (KA_S6_assembly.RAST.CDS.3256 or KA_S6_assembly.RAST.CDS.3256_mRNA) | -
L-isoleucine transport in via proton antiport (vacuolar) | H+ [extracellular] + L-Isoleucine [cytosol] <=> H+ [cytosol] + L-Isoleucine [extracellular] | several | - | KA_S6_assembly.RAST.CDS.2213 or KA_S6_assembly.RAST.CDS.2213_mRNA | -
nonpolar amino acid transporting ATPase | H2O [cytosol] + ATP [cytosol] + L-Valine [extracellular] => ADP [cytosol] + Phosphate [cytosol] + H+ [cytosol] + L-Valine [cytosol] | several | 3.6.3.22 | (KA_S6_assembly.RAST.CDS.3255 or KA_S6_assembly.RAST.CDS.3255_mRNA) and (KA_S6_assembly.RAST.CDS.3258 or KA_S6_assembly.RAST.CDS.3258_mRNA) and (KA_S6_assembly.RAST.CDS.3252 or KA_S6_assembly.RAST.CDS.3252_mRNA) and (KA_S6_assembly.RAST.CDS.3257 or KA_S6_assembly.RAST.CDS.3257_mRNA) and (KA_S6_assembly.RAST.CDS.3256 or KA_S6_assembly.RAST.CDS.3256_mRNA) | -
L-valine:proton antiport | H+ [extracellular] + L-Valine [cytosol] <=> H+ [cytosol] + L-Valine [extracellular] | several | - | KA_S6_assembly.RAST.CDS.2213 or KA_S6_assembly.RAST.CDS.2213_mRNA | -
cytochrome-bd oxidase (2 protons translocated) | 0.5 O2 [cytosol] + 4 H+ [cytosol] + cytochrome-bo-red [cytosol] => H2O [cytosol] + 2 H+ [extracellular] + cytochrome-bo-ox [cytosol] | several | - | (KA_S6_assembly.RAST.CDS.495 or KA_S6_assembly.RAST.CDS.495_mRNA) and (KA_S6_assembly.RAST.CDS.493 or KA_S6_assembly.RAST.CDS.493_mRNA) and (KA_S6_assembly.RAST.CDS.494 or KA_S6_assembly.RAST.CDS.494_mRNA) and (KA_S6_assembly.RAST.CDS.496 or KA_S6_assembly.RAST.CDS.496_mRNA) | -
cytochrome-bo reductase (ubiquinol: 2 protons) | Ubiquinol-8 [cytosol] + cytochrome-bo-ox [cytosol] => 2 H+ [extracellular] + Ubiquinone-8 [cytosol] + cytochrome-bo-red [cytosol] | several | - | (KA_S6_assembly.RAST.CDS.495 or KA_S6_assembly.RAST.CDS.495_mRNA) and (KA_S6_assembly.RAST.CDS.493 or KA_S6_assembly.RAST.CDS.493_mRNA) and (KA_S6_assembly.RAST.CDS.494 or KA_S6_assembly.RAST.CDS.494_mRNA) and (KA_S6_assembly.RAST.CDS.496 or KA_S6_assembly.RAST.CDS.496_mRNA) | -
cytochrome-bd oxidase (2 protons translocated) | 0.5 O2 [cytosol] + 4 H+ [cytosol] + cytochrome-bd-red [cytosol] => H2O [cytosol] + 2 H+ [extracellular] + cytochrome-bd-ox [cytosol] | several | - | (KA_S6_assembly.RAST.CDS.118 or KA_S6_assembly.RAST.CDS.118_mRNA or KA_S6_assembly.RAST.CDS.1629 or KA_S6_assembly.RAST.CDS.1629_mRNA) and (KA_S6_assembly.RAST.CDS.119 or KA_S6_assembly.RAST.CDS.119_mRNA or KA_S6_assembly.RAST.CDS.1628 or KA_S6_assembly.RAST.CDS.1628_mRNA) | -
cytochrome-bd reductase (ubiquinol: 2 protons) | Ubiquinol-8 [cytosol] + cytochrome-bd-ox [cytosol] => 2 H+ [extracellular] + Ubiquinone-8 [cytosol] + cytochrome-bd-red [cytosol] | several | - | (KA_S6_assembly.RAST.CDS.118 or KA_S6_assembly.RAST.CDS.118_mRNA or KA_S6_assembly.RAST.CDS.1629 or KA_S6_assembly.RAST.CDS.1629_mRNA) and (KA_S6_assembly.RAST.CDS.119 or KA_S6_assembly.RAST.CDS.119_mRNA or KA_S6_assembly.RAST.CDS.1628 or KA_S6_assembly.RAST.CDS.1628_mRNA) | -
cytochrome-bd reductase (menaquinol: 2 protons) | Menaquinol 8 [cytosol] + cytochrome-bd-ox [cytosol] => 2 H+ [extracellular] + Menaquinone 8 [cytosol] + cytochrome-bd-red [cytosol] | several | - | (KA_S6_assembly.RAST.CDS.118 or KA_S6_assembly.RAST.CDS.118_mRNA or KA_S6_assembly.RAST.CDS.1629 or KA_S6_assembly.RAST.CDS.1629_mRNA) and (KA_S6_assembly.RAST.CDS.119 or KA_S6_assembly.RAST.CDS.119_mRNA or KA_S6_assembly.RAST.CDS.1628 or KA_S6_assembly.RAST.CDS.1628_mRNA) | -

Subsystem: Transport